One subsystem of Leaf61 (apachecolab/GEM-Generation-Pipeline), a genome-scale metabolic model of an organism or community that the file does not name: 8 reactions and 8 genes.

reaction | equation | compartment | EC | gene rule | PMID
1-deoxy-D-xylulose 5-phosphate synthase | Glyceraldehyde 3-phosphate + H+ + Pyruvate => CO_2 + 1-deoxy-D-xylulose 5-phosphate | cytosol | 2.2.1.7 | WP_056141599.1 | -
1-deoxy-D-xylulose reductoisomerase | 1-deoxy-D-xylulose 5-phosphate + H+ + Nicotinamide adenine dinucleotide phosphate - reduced => 2-C-methyl-D-erythritol 4-phosphate + Nicotinamide adenine dinucleotide phosphate | cytosol | 1.1.1.267 | WP_056147597.1 | -
2-C-methyl-D-erythritol 4-phosphate cytidylyltransferase | 2-C-methyl-D-erythritol 4-phosphate + CTP + H+ => 4-(cytidine 5'-diphospho)-2-C-methyl-D-erythritol + Diphosphate | cytosol | 2.7.7.60 | WP_056143702.1 | -
4-(cytidine 5'-diphospho)-2-C-methyl-D-erythritol kinase | 4-(cytidine 5'-diphospho)-2-C-methyl-D-erythritol + ATP => 2-phospho-4-(cytidine 5'-diphospho)-2-C-methyl-D-erythritol + ADP + H+ | cytosol | 2.7.1.148 | WP_056146834.1 | -
2-C-methyl-D-erythritol 2,4-cyclodiphosphate synthase | 2-phospho-4-(cytidine 5'-diphospho)-2-C-methyl-D-erythritol => 2-C-methyl-D-erythritol 2,4-cyclodiphosphate + CMP | cytosol | 4.6.1.12 | WP_056143705.1 | -
2C-methyl-D-erythritol 2,4 cyclodiphosphate dehydratase | 2-C-methyl-D-erythritol 2,4-cyclodiphosphate + Nicotinamide adenine dinucleotide - reduced => 1-hydroxy-2-methyl-2-(E)-butenyl 4-diphosphate + H_2O + Nicotinamide adenine dinucleotide | cytosol | - | WP_056143423.1 | -
1-hydroxy-2-methyl-2-(E)-butenyl 4-diphosphate reductase (dmpp) | 1-hydroxy-2-methyl-2-(E)-butenyl 4-diphosphate + H+ + Nicotinamide adenine dinucleotide - reduced => Dimethylallyl diphosphate + H_2O + Nicotinamide adenine dinucleotide | cytosol | 1.17.1.2 | WP_019921781.1 or WP_019922923.1 | -
1-hydroxy-2-methyl-2-(E)-butenyl 4-diphosphate reductase (ipdp) | 1-hydroxy-2-methyl-2-(E)-butenyl 4-diphosphate + H+ + Nicotinamide adenine dinucleotide - reduced => H_2O + Isopentenyl diphosphate + Nicotinamide adenine dinucleotide | cytosol | 1.17.1.2 | WP_019921781.1 or WP_019922923.1 | -

Subsystem: Terpenoid backbone biosynthesis